One subsystem of SRR9206189.asm1 (Gibbons-Lab/2021_microbiome_course_data), a genome-scale metabolic model of an organism or community that the file does not name: 7 reactions and 8 genes.
The model file names no subsystems; reactions are grouped by the subsystem or pathway that their identifiers have in BiGG, VMH, KEGG or MetaCyc, so a group may be only a fragment of its pathway.

- 3-Hydroxypropanal + H+ + NADH ⇌ 1,3-Propanediol + NAD+ in the cytosol. 1,3-propanediol dehydrogenase (EC 1.1.1.202), encoded by k141_5_90.
- Butanoyl-CoA ⇌ Isobutyryl-CoA in the cytosol. Isobutyryl-CoA mutase (EC 5.4.99.13), encoded by k141_99_255.
- Myo-Inositol + NAD+ → 2-Inosose + H+ + NADH in the cytosol. Inositol 2-dehydrogenase (EC 1.1.1.18), encoded by k141_37_52.
- Acetoacetate + Succinyl-CoA ⇌ Acetoacetyl-CoA + Succinate in the cytosol. 3-oxoacid CoA-transferase (Succinyl-CoA: acetoacetate) (EC 2.8.3.5), encoded by k141_47_11.
- 2 H+ [periplasm] + Menaquinone 8 [cytosol] + Succinate [cytosol] → Fumarate [cytosol] + 2 H+ [cytosol] + Menaquinol 8 [cytosol]. Fumarate reductase / succinate dehydrogenase (irreversible) (periplasmic, membrane potential dissipating), encoded by k141_30_94 and k141_30_95 and k141_30_96.
- ATP + Phosphate + Pyruvate → AMP + H+ + Phosphoenolpyruvate + Diphosphate in the cytosol. Pyruvate,phosphate dikinase. (EC 2.7.9.1), encoded by k141_80_42.
- Vinylacetyl-CoA ⇌ Crotonoyl-CoA in the cytosol. Vinylacetyl-CoA Delta-isomerase (EC 5.3.3.3), no gene assigned.

Subsystem: Central Metabolism